LPL_RA9 (Devlin-Moyer/macaw): dTDP-L-rhamnose biosynthesis I
Organism: Lactiplantibacillus plantarum WCFS1
3 reactions and 3 genes.

- alpha-D-glucopyranose 1-phosphate + H+ + dTTP <=> dTDP-alpha-D-glucose + diphosphate in the system. glucose-1-phosphate thymidylyltransferase;dTDP-glucose pyrophosphorylase (EC 2.7.7.24), encoded by lp_1186.
- dTDP-alpha-D-glucose => dTDP-4-dehydro-6-deoxy-alpha-D-glucopyranose + H2O in the system. dTDP-glucose 4,6-dehydratase;dTDP-glucose-4,6-dehydratase;dTDP-D-glucose 4,6-dehydratase (EC 4.2.1.46), encoded by lp_1189.
- dTDP-4-dehydro-6-deoxy-alpha-D-glucopyranose => dTDP-4-dehydro-beta-L-rhamnose in the system. dTDP-4-dehydrorhamnose 3,5-epimerase;dTDP-4-dehydro-6-deoxy-alpha-D-glucose 3,5-epimerase;dTDP-4-keto-6-deoxyglucose 3,5-epimerase;dTDP-4-dehydro-6-deoxy-glucose-3,5-epimerase (EC 5.1.3.13), encoded by lp_1188.

Genes: lp_1186, lp_1189, lp_1188